NCI_H226 (SysBioChalmers/EnzymeConstrained_humanModels): Pyruvate metabolism
Organism: Homo sapiens
26 reactions and 30 genes.

1. HMR_1568, EC 1.2.1.4, 1.2.1.5
   acetaldehyde + H2O + NAD+ => acetate + 2 H+ + NADH  (cytosol)
   Genes: ALDH3B1 or ALDH1A3
   Evidence: PMID 11790142, 2060039, 2549038, 4387261, 8155713, 8328987

2. HMR_4087, EC 1.1.1.38, 1.1.1.39
   malate + NAD+ => CO2 + NADH + pyruvate  (mitochondria)
   Genes: ME2 or ME3
   Evidence: PMID 15989682, 16171388, 4407365, 4778267, 7757881, 8106447

3. HMR_4143, EC 6.4.1.1
   ATP + HCO3- + pyruvate => ADP + H+ + OAA + Pi  (mitochondria)
   Genes: PC
   Evidence: PMID 12437512, 7918683

4. HMR_4103, EC 4.1.1.32
   GTP + OAA => CO2 + GDP + PEP  (mitochondria)
   Genes: PCK2
   Evidence: PMID 11851336, 14505680, 728402, 8325643, 8645161

5. HMR_4280, EC 1.1.1.27
   H+ + NADH + pyruvate <=> L-lactate + NAD+  (mitochondria)
   Genes: LDHB or LDHA or UEVLD
   Evidence: PMID 12042361, 17045662, 7449128, 9927705, 18253497

6. HMR_4089, EC 1.1.1.38, 1.1.1.40
   malate + NADP+ => CO2 + NADPH + pyruvate  (cytosol)
   Genes: RWDD2A
   Evidence: PMID 15989682, 16171388, 1935931, 4407365, 4778267, 7757881, 8106447

7. HMR_4091, EC 1.1.1.38, 1.1.1.40
   malate + NADP+ => CO2 + NADPH + pyruvate  (mitochondria)
   Genes: ME2 or ME3
   Evidence: PMID 15989682, 16171388, 1935931, 4407365, 4778267, 7757881, 8106447

8. HMR_4193, EC 2.7.1.40
   CDP + H+ + PEP => CTP + pyruvate  (cytosol)
   Genes: PKM
   Evidence: PMID 1009117, 7154942

9. HMR_8506, EC 1.2.1.3
   H2O + lactaldehyde + NAD+ => 2 H+ + L-lactate + NADH  (mitochondria)
   Genes: ALDH3A2 or ALDH2 or ALDH1B1 or ALDH9A1 or ALDH7A1

10. HMR_8511, EC 3.1.2.6
   (R)-S-lactoylglutathione + H2O => D-lactate + GSH + H+  (mitochondria)
   Genes: HAGH or HAGHL

11. HMR_8516
   DHAP => methylglyoxal + Pi  (cytosol)
   Genes: AUH

12. HMR_3853, EC 4.4.1.5
   GSH + methylglyoxal => (R)-S-lactoylglutathione  (cytosol)
   Genes: GLO1 or GLOD4

13. HMR_3857, EC 3.1.2.6
   (R)-S-lactoylglutathione + H2O => D-lactate + GSH + H+  (cytosol)
   Genes: HAGH or HAGHL

14. (R)-Lactate:Ferricytochrome-C 2-Oxidoreductase (HMR_3859), EC 1.1.2.4
   D-lactate [cytosol] + 2 ferricytochrome C [mitochondria] => 2 ferrocytochrome C [mitochondria] + 2 H+ [cytosol] + pyruvate [cytosol]
   Genes: CYB5D1

15. HMR_8502, EC 1.1.1.1
   (R)-S-lactoylglutathione + H+ + NADH <=> D-lactaldehyde + GSH + NAD+  (cytosol)
   Genes: ADHFE1 or ADH6 or ADH5

16. HMR_8504, EC 1.2.1.3
   D-lactaldehyde + H2O + NAD+ => D-lactate + 2 H+ + NADH  (cytosol)
   Genes: ALDH3A2 or ALDH2 or ALDH1B1 or ALDH9A1 or ALDH7A1

17. HMR_8509, EC 1.1.1.21, 1.1.1.2
   D-lactaldehyde + H+ + NADPH => NADP+ + propane-1,2-diol  (cytosol)
   Genes: AKR7A2 or AKR1B1 or AKR1A1

18. HMR_8507
   NAD+ + propane-1,2-diol => D-lactaldehyde + H+ + NADH  (cytosol)
   Genes: ADHFE1 or ADH6 or PTGR3 or ADH5

19. HMR_8508
   NAD+ + propane-1,2-diol => H+ + lactaldehyde + NADH  (cytosol)
   Genes: ADHFE1 or ADH6 or PTGR3 or ADH5

20. Propane-1, 2-Diol:NAD+ 1-Oxidoreductase (HMR_3855), EC 1.1.1.21
   H+ + lactaldehyde + NADPH => NADP+ + propane-1,2-diol  (cytosol)
   Genes: AKR1B1

21. HMR_8503, EC 1.2.1.4, 1.2.1.5
   H2O + lactaldehyde + NAD+ => 2 H+ + L-lactate + NADH  (cytosol)
   Genes: ALDH3B1 or ALDH3A2 or ALDH9A1 or ALDH7A1 or ALDH1A3

22. HMR_8514, EC 1.1.2.4
   2 ferricytochrome C [mitochondria] + L-lactate [cytosol] => 2 ferrocytochrome C [mitochondria] + 2 H+ [cytosol] + pyruvate [cytosol]
   Genes: CYB5D1

23. HMR_3854, EC 1.1.1.21
   H+ + methylglyoxal + NADH => lactaldehyde + NAD+  (cytosol)
   Genes: AKR1B1

24. HMR_8497, EC 1.1.1.21, 1.1.1.2
   H+ + methylglyoxal + NADPH => hydroxyacetone + NADP+  (cytosol)
   Genes: AKR7A2 or AKR1B1 or AKR1A1

25. HMR_8500, EC 1.1.1.21, 1.1.1.2
   H+ + hydroxyacetone + NADPH => NADP+ + propane-1,2-diol  (cytosol)
   Genes: AKR7A2 or AKR1B1 or AKR1A1

26. HMR_8501, EC 1.1.1.79, 1.1.1.81
   H+ + methylglyoxal + NADPH => D-lactaldehyde + NADP+  (cytosol)
   Genes: GRHPR